One subsystem of curated_model_2017_09_19_13:35:42 (gulermalaria/iPfal17_curation), a genome-scale metabolic model of an organism or community that the file does not name: 10 reactions and 9 genes.
The model file names no subsystems; reactions are grouped by the subsystem or pathway that their identifiers have in BiGG, VMH, KEGG or MetaCyc, so a group may be only a fragment of its pathway.

reaction | equation | compartment | EC | gene rule | PMID
glycerol kinase | ATP + Glycerol → ADP + Glycerol 3 phosphate + H | cytoplasm | 2.7.1.30 | PF13_0269 | -
Phosphoglucomutase | D Glucose 1 phosphate ⇌ D Glucose 6 phosphate | cytoplasm | 5.4.2.2, 5.4.2.5, 5.4.2.8 | PF10_0122 | -
hexokinase | ATP + D_Fructose → ADP + D Fructose 6 phosphate + H | cytoplasm | 2.7.1.1, 2.7.1.4 | PFF1155w | -
Mannose-6-phosphate isomerase | D Mannose 6 phosphate ⇌ D Fructose 6 phosphate | cytoplasm | 5.3.1.8 | MAL8P1_156 | -
Phosphomannomutase | D Mannose 1 phosphate ⇌ D Mannose 6 phosphate | cytoplasm | 5.4.2.8 | PF10_0169 | -
Deoxyribose-phosphate aldolase | 2 Deoxy D ribose 5 phosphate → Acetaldehyde + Glyceraldehyde 3 phosphate | cytoplasm | 4.1.2.4 | PF10_0210 | -
Ribose 1-phosphokinase | ATP + alpha D Ribose 1 phosphate → ADP + H + D Ribose 1 5 bisphosphate | cytoplasm | - | - | -
gluconokinase | ATP + D_Gluconate → 6 Phospho D gluconate + ADP + H | cytoplasm | 2.7.1.12 | PF13_0269 | -
Acetate-CoA ligase (ADP-forming) | Acetate + ATP + Coenzyme_A → Acetyl_CoA + ADP + Phosphate | cytoplasm | 6.2.1.13 | PF14_0357 | -
Phosphofructokinase | ATP + D Tagatose 6 phosphate → ADP + H + D Tagatose 1 6 biphosphate | cytoplasm | 2.7.1.11, 2.7.1.144, 2.7.1.56 | PF11_0294 or PFI0755c | -

Subsystem: Alternate Carbon Metabolism